NT5003 (franciscozorrilla/melanie_screen_GEMs): Pentose phosphate pathway
Organism: an organism or community that the file does not name
14 reactions and 12 genes.
The model file names no subsystems; reactions are grouped by the subsystem or pathway that their identifiers have in BiGG, VMH, KEGG or MetaCyc, so a group may be only a fragment of its pathway.

- 2-Dehydro-3-deoxy-D-gluconate 6-phosphate -> Glyceraldehyde 3-phosphate + Pyruvate in the cytosol. 2-dehydro-3-deoxy-phosphogluconate aldolase (EC 4.1.2.55), encoded by NZ_CP069563_1_88.
- Glyceraldehyde 3-phosphate + Sedoheptulose 7-phosphate <-> D-Erythrose 4-phosphate + D-Fructose 6-phosphate in the cytosol. Transaldolase (EC 2.2.1.2), encoded by NZ_CP069563_1_4015.
- Sedoheptulose 1,7-bisphosphate <-> Dihydroxyacetone phosphate + D-Erythrose 4-phosphate in the cytosol. Sedoheptulose 1,7-bisphosphate D-glyceraldehyde-3-phosphate-lyase (EC 4.1.2.13), no gene assigned.
- D-Erythrose 4-phosphate + D-Xylulose 5-phosphate <-> D-Fructose 6-phosphate + Glyceraldehyde 3-phosphate in the cytosol. Transketolase (EC 2.2.1.1), encoded by NZ_CP069563_1_1404.
- Alpha-D-Ribose 5-phosphate + D-Xylulose 5-phosphate <-> Glyceraldehyde 3-phosphate + Sedoheptulose 7-phosphate in the cytosol. Transketolase (EC 2.2.1.1), encoded by NZ_CP069563_1_1404.
- ATP + Sedoheptulose 7-phosphate -> ADP + H+ + Sedoheptulose 1,7-bisphosphate in the cytosol. Phosphofructokinase (s7p) (EC 2.7.1.11), encoded by NZ_CP069563_1_2616.
- H2O + Sedoheptulose 1,7-bisphosphate -> Phosphate + Sedoheptulose 7-phosphate in the cytosol. Sedoheptulose-bisphosphatase (EC 3.1.3.37), no gene assigned.
- D-Glucose 6-phosphate + NADP+ <-> 6-phospho-D-glucono-1,5-lactone + H+ + NADPH in the cytosol. Glucose 6-phosphate dehydrogenase (EC 1.1.1.49), encoded by NZ_CP069563_1_1199.
- 6-phospho-D-glucono-1,5-lactone + H2O -> 6-Phospho-D-gluconate + H+ in the cytosol. 6-phosphogluconolactonase (EC 3.1.1.31), encoded by NZ_CP069563_1_1198 or NZ_CP069563_1_1813.
- 6-Phospho-D-gluconate + NADP+ -> CO2 + NADPH + D-Ribulose 5-phosphate in the cytosol. Phosphogluconate dehydrogenase (EC 1.1.1.44), encoded by NZ_CP069563_1_1200.
- D-Ribulose 5-phosphate <-> D-Xylulose 5-phosphate in the cytosol. Ribulose 5-phosphate 3-epimerase (EC 5.1.3.1), encoded by NZ_CP069563_1_3397.
- Alpha-D-Ribose 5-phosphate <-> D-Ribulose 5-phosphate in the cytosol. Ribose-5-phosphate isomerase (EC 5.3.1.6), encoded by NZ_CP069563_1_1405 or NZ_CP069563_1_3592.
- D-Glucose 6-phosphate <-> Beta D glucose 6 phosphate in the cytosol. Glucose 6 phosphate isomerase (EC 5.3.1.9), encoded by NZ_CP069563_1_3463.
- NADP+ + Beta D glucose 6 phosphate -> 6-phospho-D-glucono-1,5-lactone + H+ + NADPH in the cytosol. Beta-D-Glucose-6-phosphate NADP+ 1-oxoreductase (EC 1.1.1.49), encoded by NZ_CP069563_1_1199.

Genes: NZ_CP069563_1_88, NZ_CP069563_1_1199, NZ_CP069563_1_3463, NZ_CP069563_1_1200, NZ_CP069563_1_2616, NZ_CP069563_1_1198, NZ_CP069563_1_1813, NZ_CP069563_1_3397, NZ_CP069563_1_1405, NZ_CP069563_1_3592, NZ_CP069563_1_4015, NZ_CP069563_1_1404